Folate metabolism in Cronobacter sakazakii SP291
Subsystem of AGORA2 Cronobacter sakazakii SP291, a genome-scale metabolic model of Cronobacter sakazakii SP291, version 2.01. It holds 28 reactions and 29 genes.

reaction | equation | compartment | EC | gene rule | PMID
ADCS: 4-amino-4-deoxychorismate synthase | chorismate + L-glutamine -> 4-amino-4-deoxychorismate + L-glutamate | cytosol | 2.6.1.85 | 956149.6.1378_22.peg or 956149.6.4003_21.peg | -
ADCL: 4-aminobenzoate synthase | 4-amino-4-deoxychorismate -> 4-Aminobenzoate + H+ + Pyruvate | cytosol | 4.1.3.38 | 956149.6.2101.peg | -
DHPS: dihydropteroate synthase | 2-Amino-4-hydroxy-6-hydroxymethyl-7,8-dihydropteridine + 4-Aminobenzoate -> Dihydropteroate + H2O | cytosol | 2.5.1.15 | (WP_004385064.1 or CSSP291_RS16455) or WP_007848969.1 | -
DHFS: dihydrofolate synthase | ATP + Dihydropteroate + L-glutamate -> ADP + 7,8-Dihydrofolate + H+ + phosphate | cytosol | 6.3.2.12 | 956149.6.893_11_19.peg | -
DHFOR2: dihydrofolate reductase | 7,8-Dihydrofolate + NADP+ <-> Folate + NADPH | cytosol | 1.5.1.3 | CSSP291_RS09265 or (CSSP291_RS15120 or folA [WP_004386239.1]) | -
DHFR: Dihydrofolate Reductase | 7,8-Dihydrofolate + H+ + NADPH <-> NADP+ + 5,6,7,8-Tetrahydrofolate | cytosol | 1.5.1.3 | 956149.6.3027_12.peg | -
5MTHFGLUNFT: 5-Formyltetrahydrofolate:L-glutamate N-formiminotransferase | 5-formyltetrahydrofolate(2-) + L-glutamate <-> H+ + N-Formyl-L-glutamate + 5,6,7,8-Tetrahydrofolate | cytosol | - | WP_004388631.1 or CSSP291_RS00165 | -
FPGS_tm: TetrahydrofolateL-glutamate gamma-ligase (ADP-forming) | ATP + L-glutamate + 5,6,7,8-Tetrahydrofolate -> ADP + H+ + phosphate + Tetrahydrofolyl-[Glu](2) | cytosol | 6.3.2.17 | 956149.6.893_11_19.peg | -
GLUFORT: Glutamate formiminotransferase (EC 2.1.2.5) @ Glutamate formyltransferase | 5-Formiminotetrahydrofolate + L-glutamate <-> N-Formimidoyl-L-glutamate + H+ + 5,6,7,8-Tetrahydrofolate | cytosol | 2.1.2.5 | WP_004388631.1 or CSSP291_RS00165 | -
GLYCL: Glycine Cleavage System | Glycine + NAD+ + 5,6,7,8-Tetrahydrofolate -> CO2 + 5,10-Methylenetetrahydrofolate + NADH + Ammonium | cytosol | 2.1.2.10 | CsakCS931_RS04540 [WP_004384989.1] or (WP_004386990.1 or CSSP291_RS03750) | -
METFR: methylenetetrahydrofolate reductase NADPH2 | 5-Methyltetrahydrofolate + NADP+ <-> 2 H+ + 5,10-Methylenetetrahydrofolate + NADPH | cytosol | 1.5.1.20 | CSSP291_RS17665 or WP_004385723.1 | -
MTHFD: Methylenetetrahydrofolate Dehydrogenase (NADP) | 5,10-Methylenetetrahydrofolate + NADP+ <-> 5,10-Methenyltetrahydrofolate + NADPH | cytosol | 1.5.1.5 | CSSP291_RS13030 and CSSP291_RS13030 | -
FOMETR: aminomethyltransferase | 5-formyltetrahydrofolate(2-) + H+ <-> H2O + 5,10-Methenyltetrahydrofolate | cytosol | - | WP_004386990.1 or CSSP291_RS03750 | -
MTHFC: Methenyltetrahydrofolate Cyclohydrolase | H2O + 5,10-Methenyltetrahydrofolate <-> 10-Formyltetrahydrofolate + H+ | cytosol | 3.5.4.9 | CSSP291_RS13030 and CSSP291_RS13030 | -
FPGS7: Folylpolyglutamate Synthetase (10Fthf) | 10-Formyltetrahydrofolate + ATP + 4 L-glutamate -> 10-formyltetrahydrofolate-[Glu](5) + ADP + 3 H2O + H+ + phosphate | cytosol | 6.3.2.17 | CSSP291_RS04600 and CSSP291_RS04600 | -
FTHFD: formyltetrahydrofolate deformylase | 10-Formyltetrahydrofolate + H2O -> Formate + H+ + 5,6,7,8-Tetrahydrofolate | cytosol | 3.5.1.10 | purU [WP_004384993.1] or CSSP291_RS07380 | -
THFHL: rxn03005 | N2-Formyl-N1-(5-phospho-D-ribosyl)glycinamide + 2 H+ + 5,6,7,8-Tetrahydrofolate <-> N1-(5-Phospho-D-ribosyl)glycinamide + H2O + 5,10-Methenyltetrahydrofolate | cytosol | - | CSSP291_RS03750 or WP_004386990.1 | -
FOLD3: dihydropteroate synthase | 2-Amino-4-hydroxy-6-hydroxymethyl-7,8-dihydropteridine diphosphate + 4-Aminobenzoate -> Dihydropteroate + Diphosphate | cytosol | 2.5.1.15 | 956149.6.3295.peg | -
DAPMDH: Meso-diaminopimelate D-dehydrogenase | meso-2,6-Diaminoheptanedioate + H2O + NADP+ <-> H+ + L-2-Amino-6-oxopimelate + NADPH + Ammonium | cytosol | 1.4.1.16 | 956149.6.470.peg | -
DNTPPA: Dihydroneopterin triphosphate pyrophosphatase | 7,8-dihydroneopterin 3-triphosphate(4-) + H2O -> Dihydroneopterin monophosphate + H+ + Diphosphate | cytosol | 3.6.1.- | - | -
DNMPPA: Dihydroneopterin monophosphate dephosphorylase | Dihydroneopterin monophosphate + H2O -> Dihydroneopterin + phosphate | cytosol | 3.6.1.- | - | -
DHNPA: dihydroneopterin aldolase | Dihydroneopterin -> 2-Amino-4-hydroxy-6-hydroxymethyl-7,8-dihydropteridine + glycolaldehyde | cytosol | 4.1.2.25 | 956149.6.361_7.peg | -
HPPK: 2-amino-4-hydroxy-6-hydroxymethyldihydropteridine diphosphokinase | 2-Amino-4-hydroxy-6-hydroxymethyl-7,8-dihydropteridine + ATP -> 2-Amino-4-hydroxy-6-hydroxymethyl-7,8-dihydropteridine diphosphate + AMP + H+ | cytosol | 2.7.6.3 | 956149.6.2936.peg | -
FTHFCL: 5-Formethyltetrahydrofolate Cyclo-Ligase | 5-formyltetrahydrofolate(2-) + ATP -> ADP + 5,10-Methenyltetrahydrofolate + phosphate | cytosol | 6.3.3.2 | CSSP291_RS02125 or WP_007849001.1 | -
r0120: GTP 7, 8-8, 9-Dihydrolase | GTP + H2O -> Formamidopyrimidine nucleoside triphosphate | cytosol | 3.5.4.16 | CSSP291_RS05185 | -
r0775: Formamidopyrimidine Nucleoside Triphosphate 7, 8-8, 9-Dihydrolase | Formamidopyrimidine nucleoside triphosphate + H2O -> 2,5-Diaminopyrimidine nucleoside triphosphate + Formate + H+ | cytosol | 3.5.4.16 | CSSP291_RS05185 | -
r0777: GTP 7, 8-8, 9-Dihydrolase | 2,5-Diaminopyrimidine nucleoside triphosphate -> 2,5-Diamino-6-(5-triphosphoryl-3,4-trihydroxy-2-oxopentyl)- amino-4-oxopyrimidine | cytosol | 3.5.4.16 | CSSP291_RS05185 | -
r0708: 2-Amino-4-Hydroxy-6- (Erythro-1, 2, 3-Trihydroxypropyl) Dihydropteridine Triphosphate 7, 8-8, 9-Dihydrolase | 7,8-dihydroneopterin 3-triphosphate(4-) + H2O -> 2,5-Diamino-6-(5-triphosphoryl-3,4-trihydroxy-2-oxopentyl)- amino-4-oxopyrimidine | cytosol | 3.5.4.16 | CSSP291_RS05185 | -

Genes: WP_004388631.1, CSSP291_RS00165, 956149.6.2101.peg, 956149.6.1378_22.peg, 956149.6.4003_21.peg, 956149.6.470.peg, CSSP291_RS09265, CSSP291_RS15120, folA, 956149.6.3027_12.peg, 956149.6.893_11_19.peg, 956149.6.361_7.peg, WP_004385064.1, CSSP291_RS16455, WP_007848969.1, 956149.6.3295.peg, WP_004386990.1, CSSP291_RS03750, CSSP291_RS04600, CSSP291_RS02125, WP_007849001.1, purU, CSSP291_RS07380, CsakCS931_RS04540, 956149.6.2936.peg, CSSP291_RS17665, WP_004385723.1, CSSP291_RS13030, CSSP291_RS05185